One subsystem of iJO1366 (opencobra/m_model_collection), a genome-scale metabolic model of Escherichia coli str. K-12 substr. MG1655: 10 reactions and 39 genes.
The model file names no subsystems; reactions are grouped by the subsystem or pathway that their identifiers have in BiGG, VMH, KEGG or MetaCyc, so a group may be only a fragment of its pathway.

1. acetate kinase, EC 2.7.2.1, 2.7.2.15
   Acetate + ATP ⇌ Acetyl phosphate + ADP  (cytoplasm)
   Genes: tdcD [b3115] or ackA [b2296] or purT [b1849]

2. phosphotransacetylase, EC 2.3.1.8
   Acetyl-CoA + Phosphate ⇌ Acetyl phosphate + CoA  (cytoplasm)
   Genes: pta [b2297] or eutD [b2458]

3. acetyl-CoA synthetase, EC 6.2.1.1
   Acetate + ATP + CoA → Diphosphate + Acetyl-CoA + AMP  (cytoplasm)
   Genes: acs [b4069]

4. acetaldehyde dehydrogenase (acetylating), EC 1.2.1.10
   NAD+ + Acetaldehyde + CoA ⇌ Acetyl-CoA + H+ + NADH  (cytoplasm)
   Genes: mhpF [b0351] or adhE [b1241]

5. pyruvate synthase
   Pyruvate + CoA + 2 flavodoxin semi oxidized ⇌ Acetyl-CoA + CO2 + 2 Flavodoxin reduced + H+  (cytoplasm)
   Genes: (fldA [b0684] and ydbK [b1378]) or (fldB [b2895] and ydbK [b1378])

6. alcohol dehydrogenase (ethanol), EC 1.1.1.1, 1.1.1.71
   Ethanol + NAD+ ⇌ H+ + NADH + Acetaldehyde  (cytoplasm)
   Genes: adhP [b1478] or adhE [b1241] or frmA [b0356]

7. D-lactate dehydrogenase, EC 1.1.1.28
   D-Lactate + NAD+ ⇌ Pyruvate + H+ + NADH  (cytoplasm)
   Genes: dld [b2133] or ldhA [b1380]

8. pyruvate formate lyase, EC 2.3.1.54
   Pyruvate + CoA → Acetyl-CoA + Formate  (cytoplasm)
   Genes: (pflA [b0902] and pflB [b0903]) or (pflA [b0902] and tdcE [b3114]) or (pflD [b3951] and pflC [b3952]) or ((pflA [b0902] and pflB [b0903]) and grcA [b2579])

9. Formate-hydrogen lyase
   H+ + Formate → CO2 + H2  (cytoplasm)
   Genes: (fdhF [b4079] and (hyfA [b2481] and hyfB [b2482] and hyfC [b2483] and hyfD [b2484] and hyfE [b2485] and hyfF [b2486] and hyfG [b2487] and hyfH [b2488] and hyfI [b2489] and hyfJ [b2490])) or (fdhF [b4079] and (hycG [b2719] and hycF [b2720] and hycE [b2721] and hycD [b2722] and hycC [b2723] and hycB [b2724])) Closed in the default model.

10. oxaloacetate decarboxylase, EC 1.1.1.38, 1.1.1.40, 4.1.1.3
   H+ + Oxaloacetate → Pyruvate + CO2  (cytoplasm)
   Genes: eda [b1850]

Subsystem: Pyruvate metabolism